Reactions with no subsystem in Lawsonia intracellularis PHE/MN1-00 (part 2 of 2)
Subsystem of KBase model GCF_000055945.1, a genome-scale metabolic model of Lawsonia intracellularis PHE/MN1-00. It holds 199 reactions and 131 genes.

- NADH + H+ + 9-methyl-trans-dec-2-enoyl-ACP -> NAD + 9-methyl-decanoyl-ACP in the cytosol. 9-methyl-trans-dec-2-enoyl-ACP:NAD+ oxidoreductase (A-specific) (EC 1.3.1.0), encoded by LI_RS01930.
- Malonyl-acyl-carrierprotein- + 9-methyl-decanoyl-ACP -> CO2 + ACP + 11-methyl-3-oxo-dodecanoyl-ACP in the cytosol. 9-methyl-decanoyl-ACP:malonyl-[acyl-carrier-protein] C-acyltransferase (decarboxylating) (EC 2.3.1.0), encoded by LI_RS00880 and LI_RS00895.
- NADPH + H+ + 11-methyl-3-oxo-dodecanoyl-ACP <-> NADP + 11-methyl-3-hydroxy-dodecanoyl-ACP in the cytosol. 11-methyl-3-oxo-dodecanoyl-ACP:NADP+ oxidoreductase (EC 1.1.1.0), encoded by LI_RS00890.
- 11-methyl-3-hydroxy-dodecanoyl-ACP -> H2O + 11-methyl-trans-dodec-2-enoyl-ACP in the cytosol. 11-methyl-3-hydroxy-dodecanoyl-ACP hydro-lyase (EC 4.2.1.0), no gene assigned.
- NADH + H+ + 11-methyl-trans-dodec-2-enoyl-ACP -> NAD + 11-methyl-dodecanoyl-ACP in the cytosol. 11-methyl-trans-dodec-2-enoyl-ACP:NAD+ oxidoreductase (A-specific) (EC 1.3.1.0), encoded by LI_RS01930.
- Malonyl-acyl-carrierprotein- + 11-methyl-dodecanoyl-ACP -> CO2 + ACP + 13-methyl-3-oxo-tetra-decanoyl-ACP in the cytosol. 11-methyl-dodecanoyl-ACP:malonyl-[acyl-carrier-protein] C-acyltransferase (decarboxylating) (EC 2.3.1.0), encoded by LI_RS00880 and LI_RS00895.
- NADPH + H+ + 13-methyl-3-oxo-tetra-decanoyl-ACP <-> NADP + 13-methyl-3-hydroxy-tetra-decanoyl-ACP in the cytosol. 13-methyl-3-oxo-tetra-decanoyl-ACP:NADP+ oxidoreductase (EC 1.1.1.0), encoded by LI_RS00890.
- 13-methyl-3-hydroxy-tetra-decanoyl-ACP -> H2O + 13-methyl-trans-tetra-dec-2-enoyl-ACP in the cytosol. 13-methyl-3-hydroxy-tetra-decanoyl-ACP hydro-lyase (EC 4.2.1.0), no gene assigned.
- NADH + H+ + 13-methyl-trans-tetra-dec-2-enoyl-ACP -> NAD + 13-methyl-tetra-decanoyl-ACP in the cytosol. 13-methyl-trans-tetra-dec-2-enoyl-ACP:NAD+ oxidoreductase (A-specific) (EC 1.3.1.0), encoded by LI_RS01930.
- Malonyl-acyl-carrierprotein- + 13-methyl-tetra-decanoyl-ACP -> CO2 + ACP + 15-methyl-3-oxo-hexa-decanoyl-ACP in the cytosol. 13-methyl-tetra-decanoyl-ACP:malonyl-[acyl-carrier-protein] C-acyltransferase (decarboxylating) (EC 2.3.1.0), encoded by LI_RS00880 and LI_RS00895.
- NADPH + H+ + 15-methyl-3-oxo-hexa-decanoyl-ACP <-> NADP + 15-methyl-3-hydroxy-hexa-decanoyl-ACP in the cytosol. 15-methyl-3-oxo-hexa-decanoyl-ACP:NADP+ oxidoreductase (EC 1.1.1.0), encoded by LI_RS00890.
- 15-methyl-3-hydroxy-hexa-decanoyl-ACP -> H2O + 15-methyl-trans-hexa-dec-2-enoyl-ACP in the cytosol. 15-methyl-3-hydroxy-hexa-decanoyl-ACP hydro-lyase (EC 4.2.1.0), no gene assigned.
- NADH + H+ + 15-methyl-trans-hexa-dec-2-enoyl-ACP -> NAD + 15-methyl-hexa-decanoyl-ACP in the cytosol. 15-methyl-trans-hexa-dec-2-enoyl-ACP:NAD+ oxidoreductase (A-specific) (EC 1.3.1.0), encoded by LI_RS01930.
- NADPH + H+ + 4-methyl-3-oxo-pentanoyl-ACP <-> NADP + 4-methyl-3-hydroxy-pentanoyl-ACP in the cytosol. 4-methyl-3-oxo-pentanoyl-ACP:NADP+ oxidoreductase (EC 1.1.1.0), encoded by LI_RS00890.
- NADPH + H+ + 4-methyl-3-oxo-hexanoyl-ACP <-> NADP + 4-methyl-3-hydroxy-hexanoyl-ACP in the cytosol. 4-methyl-3-oxo-hexanoyl-ACP:NADP+ oxidoreductase (EC 1.1.1.0), encoded by LI_RS00890.
- 4-methyl-3-hydroxy-hexanoyl-ACP -> H2O + 4-methyl-trans-hex-2-enoyl-ACP in the cytosol. 4-methyl-3-hydroxy-hexanoyl-ACP hydro-lyase (EC 4.2.1.0), no gene assigned.
- NADH + H+ + 4-methyl-trans-hex-2-enoyl-ACP -> NAD + 4-methyl-hexanoyl-ACP in the cytosol. 4-methyl-trans-hex-2-enoyl-ACP:NAD+ oxidoreductase (A-specific) (EC 1.3.1.0), encoded by LI_RS01930.
- Malonyl-acyl-carrierprotein- + 4-methyl-hexanoyl-ACP -> CO2 + ACP + 6-methyl-3-oxo-octanoyl-ACP in the cytosol. 4-methyl-hexanoyl-ACP:malonyl-[acyl-carrier-protein] C-acyltransferase (decarboxylating) (EC 2.3.1.0), encoded by LI_RS00880 and LI_RS00895.
- NADPH + H+ + 6-methyl-3-oxo-octanoyl-ACP <-> NADP + 6-methyl-3-hydroxy-octanoyl-ACP in the cytosol. 6-methyl-3-oxo-octanoyl-ACP:NADP+ oxidoreductase (EC 1.1.1.0), encoded by LI_RS00890.
- 6-methyl-3-hydroxy-octanoyl-ACP -> H2O + 6-methyl-trans-oct-2-enoyl-ACP in the cytosol. 6-methyl-3-hydroxy-octanoyl-ACP hydro-lyase (EC 4.2.1.0), no gene assigned.
- NADH + H+ + 6-methyl-trans-oct-2-enoyl-ACP -> NAD + 6-methyl-octanoyl-ACP in the cytosol. 6-methyl-trans-oct-2-enoyl-ACP:NAD+ oxidoreductase (A-specific) (EC 1.3.1.0), encoded by LI_RS01930.
- Malonyl-acyl-carrierprotein- + 6-methyl-octanoyl-ACP -> CO2 + ACP + 8-methyl-3-oxo-decanoyl-ACP in the cytosol. 6-methyl-octanoyl-ACP:malonyl-[acyl-carrier-protein] C-acyltransferase (decarboxylating) (EC 2.3.1.0), encoded by LI_RS00880 and LI_RS00895.
- NADPH + H+ + 8-methyl-3-oxo-decanoyl-ACP <-> NADP + 8-methyl-3-hydroxy-decanoyl-ACP in the cytosol. 8-methyl-3-oxo-decanoyl-ACP:NADP+ oxidoreductase (EC 1.1.1.0), encoded by LI_RS00890.
- 8-methyl-3-hydroxy-decanoyl-ACP -> H2O + 8-methyl-trans-dec-2-enoyl-ACP in the cytosol. 8-methyl-3-hydroxy-decanoyl-ACP hydro-lyase (EC 4.2.1.0), no gene assigned.
- NADH + H+ + 8-methyl-trans-dec-2-enoyl-ACP -> NAD + 8-methyl-decanoyl-ACP in the cytosol. 8-methyl-trans-dec-2-enoyl-ACP:NAD+ oxidoreductase (A-specific) (EC 1.3.1.0), encoded by LI_RS01930.
- Malonyl-acyl-carrierprotein- + 8-methyl-decanoyl-ACP -> CO2 + ACP + 10-methyl-3-oxo-dodecanoyl-ACP in the cytosol. 8-methyl-decanoyl-ACP:malonyl-[acyl-carrier-protein] C-acyltransferase (decarboxylating) (EC 2.3.1.0), encoded by LI_RS00880 and LI_RS00895.
- NADPH + H+ + 10-methyl-3-oxo-dodecanoyl-ACP <-> NADP + 10-methyl-3-hydroxy-dodecanoyl-ACP in the cytosol. 10-methyl-3-oxo-dodecanoyl-ACP:NADP+ oxidoreductase (EC 1.1.1.0), encoded by LI_RS00890.
- 10-methyl-3-hydroxy-dodecanoyl-ACP -> H2O + 10-methyl-trans-dodec-2-enoyl-ACP in the cytosol. 10-methyl-3-hydroxy-dodecanoyl-ACP hydro-lyase (EC 4.2.1.0), no gene assigned.
- NADH + H+ + 10-methyl-trans-dodec-2-enoyl-ACP -> NAD + 10-methyl-dodecanoyl-ACP in the cytosol. 10-methyl-trans-dodec-2-enoyl-ACP:NAD+ oxidoreductase (A-specific) (EC 1.3.1.0), encoded by LI_RS01930.
- Malonyl-acyl-carrierprotein- + 10-methyl-dodecanoyl-ACP -> CO2 + ACP + 12-methyl-3-oxo-tetra-decanoyl-ACP in the cytosol. 10-methyl-dodecanoyl-ACP:malonyl-[acyl-carrier-protein] C-acyltransferase (decarboxylating) (EC 2.3.1.0), encoded by LI_RS00880 and LI_RS00895.
- NADPH + H+ + 12-methyl-3-oxo-tetra-decanoyl-ACP <-> NADP + 12-methyl-3-hydroxy-tetra-decanoyl-ACP in the cytosol. 12-methyl-3-oxo-tetra-decanoyl-ACP:NADP+ oxidoreductase (EC 1.1.1.0), encoded by LI_RS00890.
- 12-methyl-3-hydroxy-tetra-decanoyl-ACP -> H2O + 12-methyl-trans-tetra-dec-2-enoyl-ACP in the cytosol. 12-methyl-3-hydroxy-tetra-decanoyl-ACP hydro-lyase (EC 4.2.1.0), no gene assigned.
- NADH + H+ + 12-methyl-trans-tetra-dec-2-enoyl-ACP -> NAD + 12-methyl-tetra-decanoyl-ACP in the cytosol. 12-methyl-trans-tetra-dec-2-enoyl-ACP:NAD+ oxidoreductase (A-specific) (EC 1.3.1.0), encoded by LI_RS01930.
- Malonyl-acyl-carrierprotein- + 12-methyl-tetra-decanoyl-ACP -> CO2 + ACP + 14-methyl-3-oxo-hexa-decanoyl-ACP in the cytosol. 12-methyl-tetra-decanoyl-ACP:malonyl-[acyl-carrier-protein] C-acyltransferase (decarboxylating) (EC 2.3.1.0), encoded by LI_RS00880 and LI_RS00895.
- NADPH + H+ + 14-methyl-3-oxo-hexa-decanoyl-ACP <-> NADP + 14-methyl-3-hydroxy-hexa-decanoyl-ACP in the cytosol. 14-methyl-3-oxo-hexa-decanoyl-ACP:NADP+ oxidoreductase (EC 1.1.1.0), encoded by LI_RS00890.
- 14-methyl-3-hydroxy-hexa-decanoyl-ACP -> H2O + 14-methyl-trans-hexa-dec-2-enoyl-ACP in the cytosol. 14-methyl-3-hydroxy-hexa-decanoyl-ACP hydro-lyase (EC 4.2.1.0), no gene assigned.
- NADH + H+ + 14-methyl-trans-hexa-dec-2-enoyl-ACP -> NAD + 14-methyl-hexa-decanoyl-ACP in the cytosol. 14-methyl-trans-hexa-dec-2-enoyl-ACP:NAD+ oxidoreductase (A-specific) (EC 1.3.1.0), encoded by LI_RS01930.
- -> DNA replication in the cytosol. DNA replication, encoded by LI_RS00005 and LI_RS01430 and LI_RS03585 and LI_RS01075 and LI_RS04290 and LI_RS02825 and LI_RS04990 and LI_RS01355 and LI_RS04285 and LI_RS00055 and LI_RS02690 and LI_RS04280 and LI_RS04275.
- H2O + gly-asp-L <-> Glycine + L-Aspartate in the cytosol. aminopeptidase (EC 3.4.13.18), encoded by LI_RS05355 or LI_RS03765.
- H2O + Gly-Phe <-> Glycine + L-Phenylalanine in the cytosol. Gly-Phe aminopeptidase (EC 3.4.11.2), encoded by LI_RS05355 or LI_RS03765.
- H2O + L-alanylglycine <-> Glycine + L-Alanine in the cytosol. aminopeptidase (EC 3.4.13.18), encoded by LI_RS05355 or LI_RS03765.
- H2O + Gly-Tyr <-> Glycine + L-Tyrosine in the cytosol. Gly-Try aminopeptidase (EC 3.4.11.2), encoded by LI_RS05355 or LI_RS03765.
- H2O + Gly-Gln <-> Glycine + L-Glutamine in the cytosol. aminopeptidase (EC 3.4.13.18), encoded by LI_RS05355 or LI_RS03765.
- H2O + Gly-Cys <-> Glycine + L-Cysteine in the cytosol. Gly-Cys aminopeptidase (EC 3.4.11.2), encoded by LI_RS05355 or LI_RS03765.
- H2O + gly-glu-L <-> L-Glutamate + Glycine in the cytosol. methionyl aminopeptidase, encoded by LI_RS05355 or LI_RS03765.
- ATP + L-Glutamate + 10-Formyltetrahydrofolate -> ADP + Phosphate + H+ + 10-Formyl-THF-L-glutamate in the cytosol. 10-Formyltetrahydrofolate:L-glutamate ligase (ADP-forming) (EC 6.3.2.12, 6.3.2.17), encoded by LI_RS00710.
- H2O + ala-L-glu-L <-> L-Glutamate + L-Alanine in the cytosol. methionyl aminopeptidase, encoded by LI_RS05355 or LI_RS03765.
- H2O + ala-L-Thr-L <-> L-Alanine + L-Threonine in the cytosol. methionyl aminopeptidase, encoded by LI_RS05355 or LI_RS03765.
- H2O + Ala-Gln <-> L-Alanine + L-Glutamine in the cytosol. aminopeptidase (EC 3.4.13.18), encoded by LI_RS05355 or LI_RS03765.
- H2O + ala-L-asp-L <-> L-Alanine + L-Aspartate in the cytosol. aminopeptidase (EC 3.4.13.18), encoded by LI_RS05355 or LI_RS03765.
- H2O + Ala-His <-> L-Alanine + L-Histidine in the cytosol. aminopeptidase (EC 3.4.13.18), encoded by LI_RS05355 or LI_RS03765.
- H2O + H+ + met-L-ala-L <-> L-Alanine + L-Methionine in the cytosol. methionyl aminopeptidase, encoded by LI_RS05355 or LI_RS03765.
- H2O + Gly-Met <-> Glycine + L-Methionine in the cytosol. aminopeptidase (EC 3.4.13.18), encoded by LI_RS05355 or LI_RS03765.
- H2O + Gly-Leu <-> Glycine + L-Leucine in the cytosol. Gly-Leu aminopeptidase (EC 3.4.11.2), encoded by LI_RS05355 or LI_RS03765.
- H2O + gly-asn-L <-> Glycine + L-Asparagine in the cytosol. methionyl aminopeptidase, encoded by LI_RS05355 or LI_RS03765.
- NADH + Acetate + Glycine + 2 H+ -> H2O + NAD + L-Threonine in the cytosol. Threonine dehydrogenase, no gene assigned.
- L-Glutamine + Chorismate -> Pyruvate + L-Glutamate + H+ + ABEE in the cytosol. para-aminobenzoate synthetase component II, no gene assigned.
- CO2 + Acetyl-CoA + H+ + Reducedferredoxin <-> CoA + Pyruvate + Oxidizedferredoxin in the cytosol. pyruvate ferredoxin oxidoreductase (EC 1.2.7.1), encoded by LI_RS01540.
- NAD + TTP <-> NADP + H+ + dTDP in the cytosol. NAD kinase (dTTP) (EC 2.7.1.23), encoded by LI_RS05515.
- H2O + gly-pro-L -> Glycine + L-Proline in the cytosol. methionyl aminopeptidase, encoded by LI_RS05355 or LI_RS03765.
- ATP + H2CO3 + AIR -> ADP + Phosphate + H+ + 5'-Phosphoribosyl-4-carboxy-5-aminoimidazole in the cytosol. NCAIR synthetase and NCAIR mutase, encoded by LI_RS05020.
- NADH + H+ + 14-methyl-trans-pentadec-2-enoyl-ACP -> NAD + 14-methyl-pentadecanoyl-ACP in the cytosol. 14-methyl-trans-pentadec-2-enoyl-ACP:NAD+ oxidoreductase (A-specific) (EC 1.3.1.0), encoded by LI_RS01930.
- H2O + AIR <-> 0.5 O2 + Phosphate + H+ + Glycolaldehyde + Toxopyrimidine in the cytosol. 4-amino-5-hydroxymethyl-2-methylpyrimidine synthetase, encoded by LI_RS05125.
- Acetyl-CoA + Carboxybiotin-carboxyl-carrier protein -> Malonyl-CoA + Holo-[carboxylase] in the cytosol. Acetyl-CoA:carbon-dioxide ligase (ADP-forming) (EC 6.4.1.2), encoded by LI_RS02675.
- NADH + H+ + 10-methyl-trans-undec-2-enoyl-ACP -> NAD + 10-methyl-undecanoyl-ACP in the cytosol. 10-methyl-trans-undec-2-enoyl-ACP:NAD+ oxidoreductase (A-specific) (EC 1.3.1.0), encoded by LI_RS01930.
- Malonyl-acyl-carrierprotein- + 10-methyl-undecanoyl-ACP -> CO2 + ACP + 12-methyl-3-oxo-tridecanoyl-ACP in the cytosol. 10-methyl-undecanoyl-ACP:malonyl-[acyl-carrier-protein] C-acyltransferase (decarboxylating) (EC 2.3.1.0), encoded by LI_RS00880 and LI_RS00895.
- NADPH + H+ + 12-methyl-3-oxo-tridecanoyl-ACP <-> NADP + 12-methyl-3-hydroxy-tridecanoyl-ACP in the cytosol. 12-methyl-3-oxo-tridecanoyl-ACP:NADP+ oxidoreductase (EC 1.1.1.0), encoded by LI_RS00890.
- NADH + H+ + 6-methyl-trans-hept-2-enoyl-ACP -> NAD + 6-methyl-heptanoyl-ACP in the cytosol. 6-methyl-trans-hept-2-enoyl-ACP:NAD+ oxidoreductase (A-specific) (EC 1.3.1.0), encoded by LI_RS01930.
- Malonyl-acyl-carrierprotein- + 6-methyl-heptanoyl-ACP -> CO2 + ACP + 8-methyl-3-oxo-nonanoyl-ACP in the cytosol. 6-methyl-heptanoyl-ACP:malonyl-[acyl-carrier-protein] C-acyltransferase (decarboxylating) (EC 2.3.1.0), encoded by LI_RS00880 and LI_RS00895.
- NADPH + H+ + 8-methyl-3-oxo-nonanoyl-ACP <-> NADP + 8-methyl-3-hydroxy-nonanoyl-ACP in the cytosol. 8-methyl-3-oxo-nonanoyl-ACP:NADP+ oxidoreductase (EC 1.1.1.0), encoded by LI_RS00890.
- H+ + dATP + GMP <-> GDP + dADP in the cytosol. guanylate kinase (GMP:dATP), encoded by LI_RS01720.
- -> RNA transcription in the cytosol. RNA transcription, encoded by LI_RS02910 and LI_RS05855 and LI_RS04930 and LI_RS01230 and LI_RS03140 and LI_RS05375 and LI_RS04925 and LI_RS02820.
- H2O + Ala-Leu -> L-Alanine + L-Leucine in the cytosol. aminopeptidase (EC 3.4.13.18), encoded by LI_RS05355 or LI_RS03765.
- -> Protein biosynthesis in the cytosol. Protein biosynthesis, encoded by LI_RS05250 and LI_RS05310 and LI_RS05380 and LI_RS01945 and LI_RS05150 and LI_RS03080 and LI_RS05615 and LI_RS00840 and LI_RS05060 and LI_RS05270 and LI_RS03160 and LI_RS01205 and LI_RS05275 and LI_RS05290 and LI_RS01210 and LI_RS02530 and LI_RS05065 and LI_RS05370 and LI_RS01655 and LI_RS05395 and LI_RS05300 and LI_RS05265 and LI_RS01195 and LI_RS05360 and LI_RS05255 and LI_RS01185 and LI_RS01665 and LI_RS05295 and LI_RS03860 and LI_RS04830 and LI_RS02835 and LI_RS05365 and LI_RS04510 and LI_RS05095 and LI_RS05315 and LI_RS00015 and LI_RS03330 and LI_RS03410 and LI_RS05070 and LI_RS05320 and LI_RS03550 and LI_RS05335 and LI_RS01200 and LI_RS00625 and LI_RS00105 and LI_RS05400 and LI_RS00115 and LI_RS04180 and LI_RS05345 and LI_RS05505 and LI_RS05340 and LI_RS05260 and LI_RS05280 and LI_RS00905 and LI_RS01275 and LI_RS06435 and LI_RS02245 and LI_RS05495 and LI_RS01235 and LI_RS04835 and LI_RS05750 and LI_RS02075 and LI_RS05850 and LI_RS05285 and LI_RS05330 and LI_RS01660 and LI_RS03405 and LI_RS05325 and LI_RS03075 and LI_RS01950 and LI_RS06445 and LI_RS05155 and LI_RS05245 and LI_RS01940 and LI_RS05305.
- hexadecanoyl-acp + Malonyl-acyl-carrierprotein- -> CO2 + ACP + 3-Oxooctodecanoyl-ACP in the cytosol. 3-Oxooctodecanoyl-ACP:malonyl-[acyl-carrier-protein] C-acyltransferase (decarboxylating) (EC 2.3.1.0), encoded by LI_RS00880 and LI_RS00895.
- NADPH + H+ + 3-Oxooctodecanoyl-ACP <-> NADP + 3-Hydroxyoctodecanoyl-ACP in the cytosol. 3-Hydroxyoctodecanoyl-ACP:NADP+ oxidoreductase (EC 1.1.1.0), encoded by LI_RS00890.
- H2O + 5-Hydroxyisourate -> CO2 + H+ + (R)-Allantoin in the cytosol. rxn04132, no gene assigned.
- D-mannose-6-phosphate <-> D-fructose-6-phosphate in the cytosol. D-mannose-6-phosphate aldose-ketose-isomerase (EC 5.3.1.8), encoded by LI_RS05385.
- PPi + D-fructose-6-phosphate <-> Phosphate + H+ + D-fructose-1,6-bisphosphate in the cytosol. diphosphate:D-fructose-6-phosphate 1-phosphotransferase (EC 2.7.1.90), encoded by LI_RS00285.
- D-glucose-6-phosphate <-> D-fructose-6-phosphate in the cytosol. D-glucose-6-phosphate aldose-ketose-isomerase (EC 5.3.1.9), encoded by LI_RS04790.
- NADH + H+ + 4-methyl-trans-pent-2-enoyl-ACP -> NAD + 4-methyl-pentanoyl-ACP in the cytosol. 4-methyl-trans-pent-2-enoyl-ACP:NAD+ oxidoreductase (A-specific) (EC 1.3.1.0), encoded by LI_RS01930.
- Malonyl-acyl-carrierprotein- + 4-methyl-pentanoyl-ACP -> CO2 + ACP + 6-methyl-3-oxo-heptanoyl-ACP in the cytosol. 4-methyl-pentanoyl-ACP:malonyl-[acyl-carrier-protein] C-acyltransferase (decarboxylating) (EC 2.3.1.0), encoded by LI_RS00880 and LI_RS00895.
- NADPH + H+ + 6-methyl-3-oxo-heptanoyl-ACP <-> NADP + 6-methyl-3-hydroxy-heptanoyl-ACP in the cytosol. 6-methyl-3-oxo-heptanoyl-ACP:NADP+ oxidoreductase (EC 1.1.1.0), encoded by LI_RS00890.
- NADH + H+ + 12-methyl-trans-tridec-2-enoyl-ACP -> NAD + 12-methyl-tridecanoyl-ACP in the cytosol. 12-methyl-trans-tridec-2-enoyl-ACP:NAD+ oxidoreductase (A-specific) (EC 1.3.1.0), encoded by LI_RS01930.
- Malonyl-acyl-carrierprotein- + 12-methyl-tridecanoyl-ACP -> CO2 + ACP + 14-methyl-3-oxo-pentadecanoyl-ACP in the cytosol. 12-methyl-tridecanoyl-ACP:malonyl-[acyl-carrier-protein] C-acyltransferase (decarboxylating) (EC 2.3.1.0), encoded by LI_RS00880 and LI_RS00895.
- NADPH + H+ + 14-methyl-3-oxo-pentadecanoyl-ACP <-> NADP + 14-methyl-3-hydroxy-pentadecanoyl-ACP in the cytosol. 14-methyl-3-oxo-pentadecanoyl-ACP:NADP+ oxidoreductase (EC 1.1.1.0), encoded by LI_RS00890.
- H+ + Glycerol-3-phosphate + Palmitoyl-CoA -> CoA + 1-hexadecanoyl-sn-glycerol 3-phosphate in the cytosol. glycerol-3-phosphate: acyl-coa acyltransferase (16:0) (EC 2.3.1.15), encoded by LI_RS01100 and LI_RS00900.
- Palmitoyl-CoA + 1-hexadecanoyl-sn-glycerol 3-phosphate -> CoA + 1,2-dihexadecanoyl-sn-glycerol 3-phosphate in the cytosol. palmitoyl-1-acylglycerol-3-phosphate O-acyltransferase (EC 2.3.1.51), encoded by LI_RS00070.
- NADH + H+ + 8-methyl-trans-non-2-enoyl-ACP -> NAD + 8-methyl-nonanoyl-ACP in the cytosol. 8-methyl-trans-non-2-enoyl-ACP:NAD+ oxidoreductase (A-specific) (EC 1.3.1.0), encoded by LI_RS01930.
- Malonyl-acyl-carrierprotein- + 8-methyl-nonanoyl-ACP -> CO2 + ACP + 10-methyl-3-oxo-undecanoyl-ACP in the cytosol. 8-methyl-nonanoyl-ACP:malonyl-[acyl-carrier-protein] C-acyltransferase (decarboxylating) (EC 2.3.1.0), encoded by LI_RS00880 and LI_RS00895.
- NADPH + H+ + 10-methyl-3-oxo-undecanoyl-ACP <-> NADP + 10-methyl-3-hydroxy-undecanoyl-ACP in the cytosol. 10-methyl-3-oxo-undecanoyl-ACP:NADP+ oxidoreductase (EC 1.1.1.0), encoded by LI_RS00890.
- Phosphate + Glycogen <-> Glucose-1-phosphate + glycogen(n-1) in the cytosol. 1,4-alpha-glucan-branching enzyme, encoded by LI_RS01835.
- H2O + 5-Hydroxyisourate -> CO2 + H+ + Allantoin in the cytosol. rxn04133, no gene assigned.
- NADP + Protein dithiol <-> NADPH + H+ + Protein disulfide in the cytosol. protein-dithiol:NADP+ oxidoreductase (EC 1.8.1.8), encoded by LI_RS02380.
- NADH + H+ + trans-Octodec-2-enoyl-ACP -> NAD + Octodecanoyl-ACP in the cytosol. trans-Octodec-2-enoyl-ACP:NAD+ oxidoreductase (A-specific) (EC 1.3.1.0), encoded by LI_RS01930.
- O2 + 2-Octaprenyl-6-methoxyphenol -> H2O + 2-Octaprenyl-6-methoxy-1,4-benzoquinone in the cytosol. 2-octaprenyl-6-methoxyphenol hydroxylase, no gene assigned.
- 2-Oxoglutarate + H+ + Isochorismate -> CO2 + Pyruvate + SHCHC in the cytosol. menaquinone biosynthesis protein-related (EC 2.5.1.64, 4.1.1.71, 4.1.3.-), no gene assigned.
- O2 + 2 2-Octaprenylphenol -> 2 2-Octaprenyl-6-hydroxyphenol in the cytosol. 2-octaprenylphenol hydroxylase, no gene assigned.
- Isopentenyldiphosphate + all-trans-Heptaprenyl diphosphate -> PPi + H+ + Farnesylfarnesylgeraniol in the cytosol. rxn12008 (EC 2.5.1.-), no gene assigned.
- NAD + 4-Hydroxy-benzylalcohol -> NADH + H+ + p-Hydroxybenzaldehyde in the cytosol. 4-hydroxy-benzyl-alcohol dehydrogenase, no gene assigned.
- 2 H2O + 2 Tiglyl-CoA -> O2 + 2 2-Methylbutyryl-CoA in the cytosol. (S)-2-methylbutanoyl-CoA:oxygen 2,3-oxidoreductase (EC 1.3.99.2), no gene assigned.
- NADH + NH3 + H+ + Hydroxypyruvate -> H2O + NAD + L-Serine in the cytosol. L-serine:NAD+ oxidoreductase (deaminating) (EC 1.4.1.7), no gene assigned.
- H2O + trdox + Peptide-L-methionine <-> trdrd + Peptide-L-methionine (R)-S-oxide in the cytosol. peptide-methionine:thioredoxin-disulfide S-oxidoreductase (EC 1.8.4.12), encoded by LI_RS00655 and LI_RS00650.
- H2O2 + trdrd -> 2 H2O + trdox in the cytosol. hydrogen peroxide reductase (thioredoxin) (EC 1.11.1.-), encoded by LI_RS02025.
- H2O + NH3 + Acetylphosphate + trdox -> Phosphate + Glycine + H+ + trdrd in the cytosol. acetyl-phosphate ammonia:thioredoxin disulfide oxidoreductase(glycine-forming) (EC 1.21.4.2), no gene assigned.
- S-Adenosyl-L-methionine + Putrescine -> CO2 + 5-Methylthioadenosine + Spermidine in the cytosol. Spermidine synthase, no gene assigned.
- H+ + 5-Methylthioadenosine + L-Homoserine -> H2O + S-Adenosyl-L-methionine in the cytosol. S-Adenosyl-L-methionine hydrolase (EC 3.3.1.2), no gene assigned.
- 5-10-Methylenetetrahydrofolate + FADH2 + tRNA UpsiC -> FAD + H+ + Tetrahydrofolate + tRNA TpsiC in the cytosol. 5,10-Methylenetetrahydrofolate:tRNA-UpsiC (uracil-5-)-methyltransferase (EC 2.1.1.74), no gene assigned.
- S-Adenosyl-homocysteine + H+ + tRNA TpsiC -> S-Adenosyl-L-methionine + tRNA UpsiC in the cytosol. S-Adenosyl-L-methionine:tRNA (uracil-5-)-methyltransferase (EC 2.1.1.35), no gene assigned.